Tryptophan metabolism in Homo sapiens
Subsystem of blankName (saracardoso/Metabolic_Models), a genome-scale metabolic model of Homo sapiens. It holds 14 reactions and 19 genes.

1. MAR03164, EC 4.2.1.17
   crotonyl-CoA + H2O -> (S)-3-hydroxybutyryl-CoA  (mitochondria)
   Genes: HADHA and EHHADH and ECHS1
   Evidence: PMID 1735445, 8012501, 8188243, 13295248

2. MAR03166, EC 1.1.1.35, 1.1.1.211
   (S)-3-hydroxybutyryl-CoA + NAD+ -> acetoacetyl-CoA + H+ + NADH  (mitochondria)
   Genes: HSD17B10 and HADHA and HADH
   Evidence: PMID 10231530, 10329704, 1651711, 1735445, 6773478, 7150615, 8188243, 8687463, 9553139, 8687463, 10231530

3. MAR03885, EC 2.3.1.9
   acetoacetyl-CoA + CoA -> 2 acetyl-CoA  (mitochondria)
   Genes: ACAT1
   Evidence: PMID 10064897, 10806397, 1121274, 11330060, 15733928, 1679347, 16927236, 17236799, 1735445, 1979337, 3194209, 6131897, 6378901, 7911016, 8241273, 3709573 Closed in the default model.

4. MAR04250
   2-amino-3-carboxymuconate semialdehyde -> H+ + H2O + quinolinate  (cytosol)

5. MAR08091, EC 4.1.1.28
   3-hydroxy-L-kynurenine + H+ -> 3-hydroxykynurenamine + CO2  (cytosol)
   Genes: DDC

6. MAR08092, EC 1.4.3.4
   3-hydroxykynurenamine + O2 -> 4,8-dihydroxyquinoline + H+ + H2O2 + NH3  (cytosol)
   Genes: MAOB or MAOA

7. MAR08563, EC 1.2.1.4, 1.2.1.5
   H2O + indole-3-acetaldehyde + NAD+ -> 2 H+ + indoleacetate + NADH  (mitochondria)
   Genes: ALDH2 or ALDH1B1 or ALDH7A1 Closed in the default model.

8. MAR08564, EC 2.6.1.7
   AKG + kynurenine -> 4-(2-aminophenyl)-2,4-dioxobutanoate + glutamate  (cytosol)
   Genes: AADAT or KYAT3 or KYAT1 Closed in the default model.

9. MAR08565
   4-(2-aminophenyl)-2,4-dioxobutanoate -> 4-hydroxy-2-quinolinecarboxylic acid + H2O  (cytosol) Closed in the default model.

10. MAR08566, EC 1.14.14.1
   H+ + melatonin + NADPH + O2 -> 6-hydroxymelatonin + H2O + NADP+  (cytosol)
   Genes: CYP1B1 or CYP1A1 or CYP1A2 or CYP2C19 Closed in the default model.

11. RE2426C (MAR03119), EC 3.4.21.59
   H2O + melatonin -> 6-hydroxymelatonin + 2 H+  (cytosol)
   Evidence: PMID 12044950 Closed in the default model.

12. RE2439C (MAR03120), EC 2.5.1.18
   4 H+ + 3 melatonin + 4 O2- -> 3 formyl-N-acetyl-5-methoxykynurenamine + 2 H2O  (cytosol)
   Evidence: PMID 12044950

13. RE2601C (MAR03168), EC 3.4.15.1
   H2O + melatonin -> H+ + melatonin radical  (cytosol)
   Evidence: PMID 12044950 Closed in the default model.

14. RE2746C (MAR03255)
   melatonin radical -> cyclic-3-hydroxymelatonin + H+  (cytosol)
   Evidence: PMID 12044950 Closed in the default model.

Genes: HADHA, EHHADH, ECHS1, HSD17B10, HADH, ACAT1, DDC, MAOB, MAOA, ALDH2, ALDH1B1, ALDH7A1, AADAT, KYAT3, KYAT1, CYP1B1, CYP1A1, CYP1A2, CYP2C19